One subsystem of KBase model GCF_000243115.2, a genome-scale metabolic model of Niabella soli DSM 19437: 13 reactions and 7 genes.
The model file names no subsystems; reactions are grouped by the subsystem or pathway that their identifiers have in BiGG, VMH, KEGG or MetaCyc, so a group may be only a fragment of its pathway.

- NADPH + H+ + 1-Hydroxy-2-methyl-2-butenyl 4-diphosphate -> H2O + NADP + DMAPP in the cytosol. dimethyallyl diphosphate:NADP+ oxidoreductase (EC 1.17.1.2), encoded by NIASO_RS08040.
- Isopentenyldiphosphate + DMAPP -> PPi + H+ + Geranyldiphosphate in the cytosol. Dimethylallyl-diphosphate:isopentenyl-diphosphate (EC 2.5.1.1), encoded by NIASO_RS04215.
- Isopentenyldiphosphate + Geranyldiphosphate -> PPi + H+ + Farnesyldiphosphate in the cytosol. Geranyl-diphosphate:isopentenyl-diphosphate geranyltrans-transferase (EC 2.5.1.10), encoded by NIASO_RS04215.
- Isopentenyldiphosphate + Farnesyldiphosphate -> PPi + H+ + Geranylgeranyl diphosphate in the cytosol. trans,trans-Farnesyl-diphosphate:isopentenyl-diphosphate farnesyltranstransferase (EC 2.5.1.29), encoded by NIASO_RS04215.
- 8 Isopentenyldiphosphate + Farnesyldiphosphate <-> 8 PPi + 8 H+ + Bactoprenyl diphosphate in the cytosol. Undecaprenyl diphosphate synthase (EC 2.5.1.31), encoded by NIASO_RS16745.
- 3 Isopentenyldiphosphate + Farnesyldiphosphate -> 3 PPi + 3 H+ + all-trans-Hexaprenyl diphosphate in the cytosol. (2E,6E)-farnesyl-diphosphate:isopentenyl-diphosphate farnesyltranstransferase (adding 3 isopentenyl units) (EC 2.5.1.83), no gene assigned.
- NADP + 2-C-methyl-D-erythritol4-phosphate <-> NADPH + H+ + 1-deoxy-D-xylulose5-phosphate in the cytosol. 1-Deoxy-D-xylulose-5-phosphate isomeroreductase (EC 1.1.1.267), encoded by NIASO_RS18915.
- NADH + H+ + 1-Hydroxy-2-methyl-2-butenyl 4-diphosphate -> H2O + NAD + DMAPP in the cytosol. 1-hydroxy-2-methyl-2-(E)-butenyl 4-diphosphate reductase (dmpp) (EC 1.17.1.2), encoded by NIASO_RS08040.
- NADH + H+ + 1-Hydroxy-2-methyl-2-butenyl 4-diphosphate -> H2O + NAD + Isopentenyldiphosphate in the cytosol. isopentenyl-diphosphate:NAD+ oxidoreductase (EC 1.17.1.2), encoded by NIASO_RS08040.
- CTP + 2-C-methyl-D-erythritol4-phosphate <-> PPi + 4--cytidine5-diphospho-2-C-methyl-D-erythritol in the cytosol. CTP: 2-C-Methyl-D-erythritol 4-phosphate cytidylyltransferase (EC 2.7.7.60), encoded by NIASO_RS01505.
- ATP + 4--cytidine5-diphospho-2-C-methyl-D-erythritol <-> ADP + H+ + 2-phospho-4--cytidine5-diphospho-2-C-methyl-D-erythritol in the cytosol. ATP:4-(Cytidine 5'-diphospho)-2-C-methyl-D-erythritol 2-phosphotransferase (EC 2.7.1.148), encoded by NIASO_RS05030.
- 2-phospho-4--cytidine5-diphospho-2-C-methyl-D-erythritol <-> CMP + 2-C-methyl-D-erythritol2-4-cyclodiphosphate in the cytosol. 2-Phospho-4-(cytidine 5'-diphospho)-2-C-methyl-D-erythritol CMP-lyase (cyclizing) (EC 4.6.1.12), encoded by NIASO_RS11050.
- NADPH + H+ + 1-Hydroxy-2-methyl-2-butenyl 4-diphosphate -> H2O + NADP + Isopentenyldiphosphate in the cytosol. isopentenyl-diphosphate:NAD(P)+ oxidoreductase (EC 1.17.1.2), encoded by NIASO_RS08040.

Genes: NIASO_RS08040, NIASO_RS04215, NIASO_RS18915, NIASO_RS11050, NIASO_RS05030, NIASO_RS01505, NIASO_RS16745

Subsystem: Terpenoid backbone biosynthesis